A KEGG organism pathway
Organism: Listeria monocytogenes F2365 (serotype 4b) (Prokaryotes > Bacteria > Bacilli > Listeria)
Derived from the reference map by orthology, which does not show that the pathway is active here.

[Reactions]
  L-Glutamate => L-Glutamyl 5-phosphate. ATP + L-Glutamate <=> ADP + L-Glutamyl 5-phosphate (R00239, EC 2.7.2.11). Catalysed by glutamate 5-kinase: proB (LMOf2365_1277).
  L-Glutamyl 5-phosphate => L-Glutamate 5-semialdehyde. L-Glutamate 5-semialdehyde + Orthophosphate + NADP+ <=> L-Glutamyl 5-phosphate + NADPH + H+ (R03313, EC 1.2.1.41). Catalysed by glutamate-5-semialdehyde dehydrogenase: proA (LMOf2365_1276).

Name of this pathway: Carbapenem biosynthesis - Listeria monocytogenes F2365 (serotype 4b)
KEGG pathway lmf00332
Class: Metabolism > Biosynthesis of other secondary metabolites
